One subsystem of filtered-Reactions.tbl (DriesClose/Validation-PaRMMoSaHN), a genome-scale metabolic model of an organism or community that the file does not name: 6 reactions and 3 genes.

- NADP + D-glucose-6-phosphate <-> H+ + NADPH + 6-phospho-D-glucono-1-5-lactone in the cytosol. D-glucose-6-phosphate:NADP+ 1-oxidoreductase (EC 1.1.1.49), encoded by MAHDIM_12595. KEGG R00835; MetaNetX MNXR99907.
- H2O + 6-phospho-D-glucono-1-5-lactone -> H+ + 6-Phospho-D-gluconate in the cytosol. 6-Phospho-D-glucono-1,5-lactone lactonohydrolase (EC 3.1.1.31), encoded by MAHDIM_12245. KEGG R02035; MetaNetX MNXR102539.
- NADP + 6-Phospho-D-gluconate -> CO2 + NADPH + D-Ribulose5-phosphate in the cytosol. 6-Phospho-D-gluconate:NADP+ 2-oxidoreductase (decarboxylating) (EC 1.1.1.44), encoded by MAHDIM_03605. KEGG R01528; MetaNetX MNXR100389.
- NAD + 6-Phospho-D-gluconate -> CO2 + NADH + D-Ribulose5-phosphate in the cytosol. rxn11040 (EC 1.1.1.44), encoded by MAHDIM_03605. KEGG R10221; MetaNetX MNXR113581.
- NADP + beta-D-Glucose 6-phosphate <-> H+ + NADPH + 6-phospho-D-glucono-1-5-lactone in the cytosol. beta-D-Glucose-6-phosphate:NADP+ 1-oxoreductase (EC 1.1.1.49), encoded by MAHDIM_12595. KEGG R02736; MetaNetX MNXR99903.
- NADP + 6-O-phosphonato-alpha-D-glucopyranose <-> H+ + NADPH + 6-phospho-D-glucono-1-5-lactone in the cytosol. D-glucose-6-phosphate:NADP+ 1-oxidoreductase (EC 1.1.1.49), encoded by MAHDIM_12595.

Genes: MAHDIM_12595, MAHDIM_03605, MAHDIM_12245

Subsystem: pentose phosphate pathway (oxidative branch) I